# Nitrogen cycle - Spirosoma oryzicola
KEGG pathway soq01310
Organism: Spirosoma oryzicola (Prokaryotes > Bacteria > Bacteroidota > Spirosoma)
Projected from a reference pathway through KEGG orthologs, so not all of it need apply to this organism.
Class: Pathway map

## Assimilatory nitrate reduction, nitrate => ammonia (module M00531, partly present)
1) Nitrate => Nitrite. Nitrite + H2O + 2 Oxidized ferredoxin <=> Nitrate + 2 Reduced ferredoxin (R00791, EC 1.7.7.2). Catalysed by ferredoxin-nitrate reductase: LQ777_24395.
2) Nitrite => Ammonia. Ammonia + 3 NAD+ + 2 H2O <=> Nitrite + 3 NADH + 3 H+ (R00787, EC 1.7.1.15). Catalysed by nitrite reductase (NADH) large subunit: nirB (LQ777_24375); nitrite reductase (NADH) small subunit: nirD (LQ777_24370).
